Isoquinoline alkaloid biosynthesis in Chloroflexus aggregans (strain MD-66 / DSM 9485)
Subsystem of Path2Models BMID000000141602, a genome-scale metabolic model of Chloroflexus aggregans (strain MD-66 / DSM 9485). It holds 5 reactions and 6 genes.
The model assigns no subsystems; reactions are grouped by the KEGG pathway of their KEGG reaction, so a group may be only a fragment of its pathway. Arrows are two-way because the pipeline did not curate directions.

1. 3,4-Dihydroxy-L-phenylalanine carboxy-lyase, EC 4.1.1.25, 4.1.1.28
   H(+) + L-dopa zwitterion <-> CO(2) + dopamine  (intracellular)
   Genes: Cagg_1126 or MetaCyc_GHS8_1138_MONOMER

2. L-tyrosine carboxy-lyase (tyramine-forming), EC 4.1.1.25, 4.1.1.28
   H(+) + L-tyrosine zwitterion <-> CO(2) + tyramine  (intracellular)
   Genes: Cagg_1126

3. 4-(2-Aminoethyl)-1,2-benzenediol:oxygen oxidoreductase(deaminating)(flavin-containing), EC 1.4.3.21, 1.4.3.4, 1.4.3.6, 1.4.9.2
   H2O + dopamine + dioxygen <-> 3,4-dihydroxyphenylacetaldehyde + NH4(+) + hydrogen peroxide  (intracellular)
   Genes: Cagg_2535

4. L-Tyrosine:oxygen oxidoreductase (deaminating), EC 1.4.3.2
   H(+) + H2O + dioxygen + L-tyrosine zwitterion <-> H(+) + NH4(+) + 3-(4-hydroxyphenyl)pyruvate + hydrogen peroxide  (intracellular)
   Genes: Cagg_1679 or Cagg_2587 or Cagg_3038

5. L-tyrosine:2-oxoglutarate aminotransferase, EC 2.6.1.1, 2.6.1.5, 2.6.1.57, 2.6.1.9
   2-oxoglutarate + L-tyrosine zwitterion <-> 3-(4-hydroxyphenyl)pyruvate + L-glutamate  (intracellular)
   Genes: Cagg_3038 or Cagg_1679 or Cagg_2587

Genes: Cagg_2535, Cagg_1126, MetaCyc_GHS8_1138_MONOMER, Cagg_3038, Cagg_1679, Cagg_2587